(P4SB) PU degradation in Pseudomonas putida KT2440
Subsystem of iJNP4SB_ME (SBGlab/PET2PHA), a genome-scale metabolic model of Pseudomonas putida KT2440. It holds 7 reactions.

reaction | equation | compartment | EC | gene rule | PMID
PU hydrolase | 3 H2O + Polyurethane → 2 H + Glycol + Adipic acid + 1,4-butanediol + 4,4'-Methylene diphenyl isocyanate | extracellular space | - | - | -
adipate_CoA ligase | ATP + H + Coenzyme_A + Adipic acid → AMP + Diphosphate + Adipyl-Coa | cytosol | - | - | -
adipyl_CoA dehydrogenase | FAD + Adipyl-Coa → H + FADH2 + 2 3 dehydroadipyl CoA | cytosol | 1.3.99.- | - | -
1,4 butanediol dehydrogenase | NADP+ + 1,4-butanediol → H + Nicotinamide adenine dinucleotide phosphate reduced + 4-hydroxybutiryaldehyde | cytosol | - | - | -
4-hydroxybutiryaldehyde dehydrogenase | H2O + NADP+ + 4-hydroxybutiryaldehyde → 2 H + Nicotinamide adenine dinucleotide phosphate reduced + 4-hydroxybutanoate | cytosol | - | - | -
4-hydroxybutyrate dehydrogenase | NAD+ + 4-hydroxybutanoate → H + Nicotinamide adenine dinucleotide reduced + Succinic_semialdehyde | cytosol | - | - | -
4,4'-Methylene diphenyl isocyanate Cyanase | 4,4'-Methylene diphenyl isocyanate → Diphenylmethane + Cyanate | cytosol | - | - | -